Pathway: Fluorobenzoate degradation - Nostoc sp. UHCC 0702
KEGG pathway nosu00364
Organism: Nostoc sp. UHCC 0702 (Prokaryotes > Bacteria > Cyanobacteriota > Nostoc)
Genes are placed on KEGG's reference pathway by orthology. The organism may not use every step.
Only part of this genome's gene assignments is listed here.
Class: Metabolism > Xenobiotics biodegradation and metabolism

Reactions:
* 5-Fluoromuconolactone => 2-Maleylacetate. 5-Fluoromuconolactone + H2O <=> 2-Maleylacetate + Hydrofluoric acid (R08120, EC 3.1.1.45). Catalysed by carboxymethylenebutenolidase: JYQ62_18045.
* 4-Fluoromuconolactone => 2-Maleylacetate. 4-Fluoromuconolactone + H2O <=> 2-Maleylacetate + Hydrofluoric acid (R08121, EC 3.1.1.45). Catalysed by carboxymethylenebutenolidase: JYQ62_18045.
